Lysine metabolism in Blautia hansenii VPI C7-24, DSM 20583
Subsystem of AGORA 1.03 Blautia hansenii VPI C7-24, DSM 20583, a genome-scale metabolic model of Blautia hansenii VPI C7-24, DSM 20583. It holds 8 reactions and 8 genes.

1. L,L-diaminopimelate aminotransferase
   LL-2,6-Diaminoheptanedioate + 2-Oxoglutarate <=> L-glutamate(1-) + H2O + H+ + 2,3,4,5-Tetrahydrodipicolinate  (cytosol)
   Genes: 537007.6.peg.701

2. 6-Amino-2-oxohexanoate cyclation
   6-amino-2-oxohexanoic acid <=> 1-piperideine-2-carboxylate + H2O  (cytosol)

3. diaminopimelate epimerase, EC 5.1.1.7
   LL-2,6-Diaminoheptanedioate <=> meso-2,6-Diaminoheptanedioate  (cytosol)
   Genes: 537007.6.peg.116 or 537007.6.peg.2442

4. diaminopimelate decarboxylase, EC 4.1.1.20
   meso-2,6-Diaminoheptanedioate + H+ => CO2 + L-lysinium(1+)  (cytosol)
   Genes: 537007.6.peg.2554

5. lysine decarboxylase, EC 4.1.1.18
   H+ + L-lysinium(1+) => 1,5-Diaminopentane + CO2  (cytosol)
   Genes: 537007.6.peg.1022 or 537007.6.peg.2196

6. dihydrodipicolinate synthase
   L-Aspartate 4-semialdehyde + pyruvate => 2,3-Dihydrodipicolinate + 2 H2O + H+  (cytosol)
   Genes: 537007.6.peg.642

7. dihydrodipicolinate reductase (NADPH), EC 1.3.1.26
   2,3-Dihydrodipicolinate + H+ + NADPH => NADP+ + 2,3,4,5-Tetrahydrodipicolinate  (cytosol)
   Genes: 537007.6.peg.641

8. L-2-Amino-6-oxopimelate conversion to 2,3,4,5-Tetrahydrodipicolinate (spontaneous)
   L-2-Amino-6-oxopimelate => H2O + H+ + 2,3,4,5-Tetrahydrodipicolinate  (cytosol)